ecModel_batch (SysBioChalmers/EnzymeConstrained_humanModels): Tricarboxylic acid cycle and glyoxylate/dicarboxylate metabolism
Organism: Homo sapiens
140 reactions and 40 genes.

reaction | equation | compartment | EC | gene rule | PMID
HMR_8774 | H+ + hydroxypyruvate => CO2 + glycolaldehyde | cytosol | - | - | -
arm_HMR_8775: (arm) | glycolaldehyde + H2O + NAD+ => pmet_HMR_8775 | cytosol | - | ALDH3B1 or ALDH3A2 or ALDH9A1 or ALDH7A1 or ALDH1A3 | -
HMR_8775No1: (No1) | 6.132e-06 prot_P43353 [extracellular] + pmet_HMR_8775 [cytosol] => glycolate [cytosol] + 2 H+ [cytosol] + NADH [cytosol] | several | - | ALDH3B1 | -
HMR_8775No2: (No2) | 7.9365e-05 prot_P51648 [extracellular] + pmet_HMR_8775 [cytosol] => glycolate [cytosol] + 2 H+ [cytosol] + NADH [cytosol] | several | - | ALDH3A2 | -
HMR_8775No3: (No3) | 7.9365e-05 prot_P49189 [extracellular] + pmet_HMR_8775 [cytosol] => glycolate [cytosol] + 2 H+ [cytosol] + NADH [cytosol] | several | - | ALDH9A1 | -
HMR_8775No4: (No4) | 7.9365e-05 prot_P49419 [extracellular] + pmet_HMR_8775 [cytosol] => glycolate [cytosol] + 2 H+ [cytosol] + NADH [cytosol] | several | - | ALDH7A1 | -
HMR_8775No5: (No5) | 6.132e-06 prot_P47895 [extracellular] + pmet_HMR_8775 [cytosol] => glycolate [cytosol] + 2 H+ [cytosol] + NADH [cytosol] | several | - | ALDH1A3 | -
HMR_8773_REVNo1: (reversible) (No1) | DHAP [cytosol] + glycolaldehyde [cytosol] + 4.6529e-06 prot_P04075 [extracellular] => D-xylulose-1-phosphate [cytosol] | several | - | ALDOA | -
HMR_8773No1: (No1) | D-xylulose-1-phosphate [cytosol] + 4.6529e-06 prot_P04075 [extracellular] => DHAP [cytosol] + glycolaldehyde [cytosol] | several | - | ALDOA | -
HMR_8777 | H+ + hydroxypyruvate => CO2 + glycolaldehyde | mitochondria | - | - | -
arm_HMR_8778: (arm) | glycolaldehyde + H2O + NAD+ => pmet_HMR_8778 | mitochondria | - | ALDH3A2 or ALDH2 or ALDH1B1 or ALDH9A1 or ALDH7A1 | -
HMR_8778No1: (No1) | 7.9365e-05 prot_P51648 [extracellular] + pmet_HMR_8778 [mitochondria] => glycolate [mitochondria] + 2 H+ [mitochondria] + NADH [mitochondria] | several | - | ALDH3A2 | -
HMR_8778No2: (No2) | 7.9365e-05 prot_P05091 [extracellular] + pmet_HMR_8778 [mitochondria] => glycolate [mitochondria] + 2 H+ [mitochondria] + NADH [mitochondria] | several | - | ALDH2 | -
HMR_8778No3: (No3) | 7.9365e-05 prot_P30837 [extracellular] + pmet_HMR_8778 [mitochondria] => glycolate [mitochondria] + 2 H+ [mitochondria] + NADH [mitochondria] | several | - | ALDH1B1 | -
HMR_8778No4: (No4) | 7.9365e-05 prot_P49189 [extracellular] + pmet_HMR_8778 [mitochondria] => glycolate [mitochondria] + 2 H+ [mitochondria] + NADH [mitochondria] | several | - | ALDH9A1 | -
HMR_8778No5: (No5) | 7.9365e-05 prot_P49419 [extracellular] + pmet_HMR_8778 [mitochondria] => glycolate [mitochondria] + 2 H+ [mitochondria] + NADH [mitochondria] | several | - | ALDH7A1 | -
HMR_4465No1: (No1) | H+ [cytosol] + hydroxypyruvate [cytosol] + NADPH [cytosol] + 4.2735e-06 prot_Q9UBQ7 [extracellular] => glycerate [cytosol] + NADP+ [cytosol] | several | - | GRHPR | -
HMR_8779No1: (No1) | glyoxalate [mitochondria] + H+ [mitochondria] + NADPH [mitochondria] + 3.3029e-06 prot_Q9UBQ7 [extracellular] => glycolate [mitochondria] + NADP+ [mitochondria] | several | - | GRHPR | -
arm_HMR_8780: (arm) | glyoxalate + H2O + NAD+ => pmet_HMR_8780 | cytosol | - | LDHB or UEVLD or LDHD | -
HMR_8780No1: (No1) | 4.6296e-06 prot_P07195 [extracellular] + pmet_HMR_8780 [cytosol] => 2 H+ [cytosol] + NADH [cytosol] + oxalate [cytosol] | several | - | LDHB | -
HMR_8780No2: (No2) | 4.6296e-06 prot_Q8IX04 [extracellular] + pmet_HMR_8780 [cytosol] => 2 H+ [cytosol] + NADH [cytosol] + oxalate [cytosol] | several | - | UEVLD | -
HMR_8780No3: (No3) | 1.8519e-07 prot_Q86WU2 [extracellular] + pmet_HMR_8780 [cytosol] => 2 H+ [cytosol] + NADH [cytosol] + oxalate [cytosol] | several | - | LDHD | -
HMR_8782No1: (No1) | H+ [cytosol] + hydroxypyruvate [cytosol] + NADH [cytosol] + 4.2735e-06 prot_Q9UBQ7 [extracellular] => glycerate [cytosol] + NAD+ [cytosol] | several | - | GRHPR | -
arm_HPYRR2x: Hydroxypyruvate Reductase (NADH) (arm) | 3 H+ + 2 hydroxypyruvate + NADH => pmet_HPYRR2x | cytosol | - | (LDHB and LDHA) or LDHB or LDHA or LDHD | -
HPYRR2xNo1: Hydroxypyruvate Reductase (NADH) (No1) | 1.0415e-06 prot_P07195 [extracellular] + 1.0415e-06 prot_P00338 [extracellular] + pmet_HPYRR2x [cytosol] => NAD+ [cytosol] + 2 (S)-Glycerate [cytosol] | several | - | LDHB and LDHA | -
HPYRR2xNo2: Hydroxypyruvate Reductase (NADH) (No2) | 1.0415e-06 prot_P07195 [extracellular] + pmet_HPYRR2x [cytosol] => NAD+ [cytosol] + 2 (S)-Glycerate [cytosol] | several | - | LDHB | -
HPYRR2xNo3: Hydroxypyruvate Reductase (NADH) (No3) | 1.0415e-06 prot_P00338 [extracellular] + pmet_HPYRR2x [cytosol] => NAD+ [cytosol] + 2 (S)-Glycerate [cytosol] | several | - | LDHA | -
HPYRR2xNo4: Hydroxypyruvate Reductase (NADH) (No4) | 1.8519e-07 prot_Q86WU2 [extracellular] + pmet_HPYRR2x [cytosol] => NAD+ [cytosol] + 2 (S)-Glycerate [cytosol] | several | - | LDHD | -
arm_HMR_0710: (arm) | isocitrate + NADP+ => pmet_HMR_0710 | cytosol | - | IDH1 or IDH2 | -
HMR_0710No1: (No1) | pmet_HMR_0710 [cytosol] + 4.7646e-06 prot_O75874 [extracellular] => AKG [cytosol] + CO2 [cytosol] + NADPH [cytosol] | several | - | IDH1 | -
HMR_0710No2: (No2) | pmet_HMR_0710 [cytosol] + 4.7646e-06 prot_P48735 [extracellular] => AKG [cytosol] + CO2 [cytosol] + NADPH [cytosol] | several | - | IDH2 | -
HMR_3787No1: (No1) | acetoacetate [mitochondria] + succinyl-CoA [mitochondria] + 2.8258e-06 prot_P55809 [extracellular] => acetoacetyl-CoA [mitochondria] + succinate [mitochondria] | several | - | OXCT1 | -
arm_HMR_4147: (arm) | CoA + GTP + succinate => pmet_HMR_4147 | mitochondria | - | (SUCLG1 and SUCLG2) or (SUCLA2 and SUCLG1) | -
HMR_4147No1: (No1) | 1.6947e-05 prot_P53597 [extracellular] + 1.6947e-05 prot_Q96I99 [extracellular] + pmet_HMR_4147 [mitochondria] => GDP [mitochondria] + Pi [mitochondria] + succinyl-CoA [mitochondria] | several | - | SUCLG1 and SUCLG2 | -
arm_HMR_4152: (arm) | ADP + Pi + succinyl-CoA => pmet_HMR_4152 | mitochondria | - | (SUCLG1 and SUCLG2) or (SUCLA2 and SUCLG1) | -
HMR_4152No1: (No1) | 1.6947e-05 prot_P53597 [extracellular] + 1.6947e-05 prot_Q96I99 [extracellular] + pmet_HMR_4152 [mitochondria] => ATP [mitochondria] + CoA [mitochondria] + succinate [mitochondria] | several | - | SUCLG1 and SUCLG2 | -
arm_HMR_4152_REV: (reversible) (arm) | ATP + CoA + succinate => pmet_HMR_4152_REV | mitochondria | - | (SUCLG1 and SUCLG2) or (SUCLA2 and SUCLG1) | -
HMR_4152_REVNo1: (reversible) (No1) | 1.6947e-05 prot_P53597 [extracellular] + 1.6947e-05 prot_Q96I99 [extracellular] + pmet_HMR_4152_REV [mitochondria] => ADP [mitochondria] + Pi [mitochondria] + succinyl-CoA [mitochondria] | several | - | SUCLG1 and SUCLG2 | -
arm_HMR_4147_REV: (reversible) (arm) | GDP + Pi + succinyl-CoA => pmet_HMR_4147_REV | mitochondria | - | (SUCLG1 and SUCLG2) or (SUCLA2 and SUCLG1) | -
HMR_4147_REVNo1: (reversible) (No1) | 1.6947e-05 prot_P53597 [extracellular] + 1.6947e-05 prot_Q96I99 [extracellular] + pmet_HMR_4147_REV [mitochondria] => CoA [mitochondria] + GTP [mitochondria] + succinate [mitochondria] | several | - | SUCLG1 and SUCLG2 | -
HMR_4652_REVNo1: (reversible) (No1) | succinate [mitochondria] + ubiquinone [mitochondria] + 1.6633e-06 prot_O14521 [extracellular] + 1.6633e-06 prot_P21912 [extracellular] + 1.6633e-06 prot_P31040 [extracellular] + 1.6633e-06 prot_Q99643 [extracellular] => fumarate [mitochondria] + ubiquinol [mitochondria] | several | - | SDHA and SDHB and SDHC and SDHD | -
HMR_4410No1: (No1) | fumarate [mitochondria] + H2O [mitochondria] + 1.3603e-06 prot_P07954 [extracellular] => malate [mitochondria] | several | - | FH | -
HMR_4141_REVNo1: (reversible) (No1) | malate [mitochondria] + NAD+ [mitochondria] + 1.1111e-06 prot_P40926 [extracellular] => H+ [mitochondria] + NADH [mitochondria] + OAA [mitochondria] | several | - | MDH2 | -
HMR_4141No1: (No1) | H+ [mitochondria] + NADH [mitochondria] + OAA [mitochondria] + 3.5251e-08 prot_P40926 [extracellular] => malate [mitochondria] + NAD+ [mitochondria] | several | - | MDH2 | -
HMR_4410_REVNo1: (reversible) (No1) | malate [mitochondria] + 5.144e-07 prot_P07954 [extracellular] => fumarate [mitochondria] + H2O [mitochondria] | several | - | FH | -
HMR_4652No1: (No1) | fumarate [mitochondria] + ubiquinol [mitochondria] + 3.4897e-06 prot_O14521 [extracellular] + 3.4897e-06 prot_P21912 [extracellular] + 3.4897e-06 prot_P31040 [extracellular] + 3.4897e-06 prot_Q99643 [extracellular] => succinate [mitochondria] + ubiquinone [mitochondria] | several | - | SDHA and SDHB and SDHC and SDHD | -
HMR_8743_REVNo1: (reversible) (No1) | FAD [mitochondria] + succinate [mitochondria] + 1.6633e-06 prot_O14521 [extracellular] + 1.6633e-06 prot_P21912 [extracellular] + 1.6633e-06 prot_P31040 [extracellular] + 1.6633e-06 prot_Q99643 [extracellular] => FADH2 [mitochondria] + fumarate [mitochondria] | several | - | SDHA and SDHB and SDHC and SDHD | -
HMR_8743No1: (No1) | FADH2 [mitochondria] + fumarate [mitochondria] + 3.4897e-06 prot_O14521 [extracellular] + 3.4897e-06 prot_P21912 [extracellular] + 3.4897e-06 prot_P31040 [extracellular] + 3.4897e-06 prot_Q99643 [extracellular] => FAD [mitochondria] + succinate [mitochondria] | several | - | SDHA and SDHB and SDHC and SDHD | -
HMR_4145_REVNo1: (reversible) (No1) | acetyl-CoA [mitochondria] + H2O [mitochondria] + OAA [mitochondria] + 1.6633e-06 prot_O75390 [extracellular] => citrate [mitochondria] + CoA [mitochondria] + H+ [mitochondria] | several | - | CS | -
HMR_4145No1: (No1) | citrate [mitochondria] + CoA [mitochondria] + H+ [mitochondria] + 1.6633e-06 prot_O75390 [extracellular] => acetyl-CoA [mitochondria] + H2O [mitochondria] + OAA [mitochondria] | several | - | CS | -
arm_HMR_4456: (arm) | citrate => pmet_HMR_4456 | mitochondria | - | ACO2 or ACO1 | -
HMR_4456No1: (No1) | pmet_HMR_4456 [mitochondria] + 5.2411e-05 prot_Q99798 [extracellular] => isocitrate [mitochondria] | several | - | ACO2 | -
arm_HMR_3957: (arm) | isocitrate + NAD+ => pmet_HMR_3957 | mitochondria | - | IDH3G or IDH3B or IDH3A | -
HMR_3957No1: (No1) | pmet_HMR_3957 [mitochondria] + 9.2593e-06 prot_P51553 [extracellular] => AKG [mitochondria] + CO2 [mitochondria] + NADH [mitochondria] | several | - | IDH3G | -
arm_HMR_4209: (arm) | AKG + H+ + thiamin-PP => pmet_HMR_4209 | mitochondria | - | OGDH or DHTKD1 or OGDHL | -
HMR_4209No1: (No1) | 0.00020281 prot_Q02218 [extracellular] + pmet_HMR_4209 [mitochondria] => 3-carboxy-1-hydroxypropyl-ThPP [mitochondria] + CO2 [mitochondria] | several | - | OGDH | -
arm_HMR_6413: (arm) | 3-carboxy-1-hydroxypropyl-ThPP + lipoamide => pmet_HMR_6413 | mitochondria | - | OGDH or DHTKD1 or OGDHL | -
HMR_6413No1: (No1) | 0.00020281 prot_Q02218 [extracellular] + pmet_HMR_6413 [mitochondria] => S-succinyldihydrolipoamide [mitochondria] + thiamin-PP [mitochondria] | several | - | OGDH | -
HMR_6414No1: (No1) | CoA [mitochondria] + S-succinyldihydrolipoamide [mitochondria] + 9.4162e-06 prot_P36957 [extracellular] => dihydrolipoamide [mitochondria] + succinyl-CoA [mitochondria] | several | - | DLST | -
HMR_6414_REVNo1: (reversible) (No1) | dihydrolipoamide [mitochondria] + succinyl-CoA [mitochondria] + 0.00042215 prot_P36957 [extracellular] => CoA [mitochondria] + S-succinyldihydrolipoamide [mitochondria] | several | - | DLST | -
HMR_6413No2: (No2) | 0.00020281 prot_Q96HY7 [extracellular] + pmet_HMR_6413 [mitochondria] => S-succinyldihydrolipoamide [mitochondria] + thiamin-PP [mitochondria] | several | - | DHTKD1 | -
HMR_6413No3: (No3) | 3.9739e-06 prot_Q9ULD0 [extracellular] + pmet_HMR_6413 [mitochondria] => S-succinyldihydrolipoamide [mitochondria] + thiamin-PP [mitochondria] | several | - | OGDHL | -
HMR_4209No2: (No2) | 0.00020281 prot_Q96HY7 [extracellular] + pmet_HMR_4209 [mitochondria] => 3-carboxy-1-hydroxypropyl-ThPP [mitochondria] + CO2 [mitochondria] | several | - | DHTKD1 | -
HMR_4209No3: (No3) | 3.9739e-06 prot_Q9ULD0 [extracellular] + pmet_HMR_4209 [mitochondria] => 3-carboxy-1-hydroxypropyl-ThPP [mitochondria] + CO2 [mitochondria] | several | - | OGDHL | -
HMR_5297No1: (No1) | AKG [mitochondria] + CoA [mitochondria] + NAD+ [mitochondria] + 4.8393e-07 prot_P09622 [extracellular] + 4.8393e-07 prot_P36957 [extracellular] + 4.8393e-07 prot_Q02218 [extracellular] => CO2 [mitochondria] + NADH [mitochondria] + succinyl-CoA [mitochondria] | several | - | DLD and OGDH and DLST | -
arm_HMR_6411: (arm) | AKG + H+ + lipoamide => pmet_HMR_6411 | mitochondria | - | OGDH or DHTKD1 or OGDHL | -
HMR_6411No1: (No1) | 0.00020281 prot_Q02218 [extracellular] + pmet_HMR_6411 [mitochondria] => CO2 [mitochondria] + S-succinyldihydrolipoamide [mitochondria] | several | - | OGDH | -
HMR_6411No2: (No2) | 0.00020281 prot_Q96HY7 [extracellular] + pmet_HMR_6411 [mitochondria] => CO2 [mitochondria] + S-succinyldihydrolipoamide [mitochondria] | several | - | DHTKD1 | -
HMR_6411No3: (No3) | 3.9739e-06 prot_Q9ULD0 [extracellular] + pmet_HMR_6411 [mitochondria] => CO2 [mitochondria] + S-succinyldihydrolipoamide [mitochondria] | several | - | OGDHL | -
HMR_3957No2: (No2) | pmet_HMR_3957 [mitochondria] + 9.2593e-06 prot_O43837 [extracellular] => AKG [mitochondria] + CO2 [mitochondria] + NADH [mitochondria] | several | - | IDH3B | -
HMR_3957No3: (No3) | pmet_HMR_3957 [mitochondria] + 9.2593e-06 prot_P50213 [extracellular] => AKG [mitochondria] + CO2 [mitochondria] + NADH [mitochondria] | several | - | IDH3A | -
arm_HMR_3958: (arm) | isocitrate + NADP+ => pmet_HMR_3958 | mitochondria | - | IDH1 or IDH2 | -
HMR_3958No1: (No1) | 4.7646e-06 prot_O75874 [extracellular] + pmet_HMR_3958 [mitochondria] => AKG [mitochondria] + CO2 [mitochondria] + NADPH [mitochondria] | several | - | IDH1 | -
HMR_3958No2: (No2) | 4.7646e-06 prot_P48735 [extracellular] + pmet_HMR_3958 [mitochondria] => AKG [mitochondria] + CO2 [mitochondria] + NADPH [mitochondria] | several | - | IDH2 | -
arm_HMR_4456_REV: (reversible) (arm) | isocitrate => pmet_HMR_4456_REV | mitochondria | - | ACO2 or ACO1 | -
HMR_4456_REVNo1: (reversible) (No1) | 0.00025253 prot_Q99798 [extracellular] + pmet_HMR_4456_REV [mitochondria] => citrate [mitochondria] | several | - | ACO2 | -
HMR_5294No1: (No1) | citrate [mitochondria] + 1.7253e-06 prot_Q8N0X4 [extracellular] => acetate [mitochondria] + OAA [mitochondria] | several | - | CLYBL | -
arm_HMR_4458_REV: (reversible) (arm) | citrate => pmet_HMR_4458_REV | mitochondria | - | ACO2 or ACO1 | -
HMR_4458_REVNo1: (reversible) (No1) | 5.2411e-05 prot_Q99798 [extracellular] + pmet_HMR_4458_REV [mitochondria] => cis-aconitate [mitochondria] + H2O [mitochondria] | several | - | ACO2 | -
arm_HMR_4458: (arm) | cis-aconitate + H2O => pmet_HMR_4458 | mitochondria | - | ACO2 or ACO1 | -
HMR_4458No1: (No1) | 8.4175e-05 prot_Q99798 [extracellular] + pmet_HMR_4458 [mitochondria] => citrate [mitochondria] | several | - | ACO2 | -
HMR_4458No2: (No2) | 8.4175e-05 prot_P21399 [extracellular] + pmet_HMR_4458 [mitochondria] => citrate [mitochondria] | several | - | ACO1 | -
arm_HMR_4589: (arm) | cis-aconitate + H2O => pmet_HMR_4589 | mitochondria | - | ACO2 or ACO1 | -
HMR_4589No1: (No1) | 8.4175e-05 prot_Q99798 [extracellular] + pmet_HMR_4589 [mitochondria] => isocitrate [mitochondria] | several | - | ACO2 | -
arm_HMR_4586_REV: (reversible) (arm) | isocitrate + NADP+ => pmet_HMR_4586_REV | mitochondria | - | IDH1 or IDH2 | -
HMR_4586_REVNo1: (reversible) (No1) | 4.7646e-06 prot_O75874 [extracellular] + pmet_HMR_4586_REV [mitochondria] => H+ [mitochondria] + NADPH [mitochondria] + oxalosuccinate [mitochondria] | several | - | IDH1 | -
arm_HMR_4112: (arm) | H+ + oxalosuccinate => pmet_HMR_4112 | mitochondria | - | IDH1 or IDH2 | -
HMR_4112No1: (No1) | 4.7646e-06 prot_O75874 [extracellular] + pmet_HMR_4112 [mitochondria] => AKG [mitochondria] + CO2 [mitochondria] | several | - | IDH1 | -
HMR_4112No2: (No2) | 4.7646e-06 prot_P48735 [extracellular] + pmet_HMR_4112 [mitochondria] => AKG [mitochondria] + CO2 [mitochondria] | several | - | IDH2 | -
arm_HMR_4586: (arm) | H+ + NADPH + oxalosuccinate => pmet_HMR_4586 | mitochondria | - | IDH1 or IDH2 | -
HMR_4586No1: (No1) | 4.7646e-06 prot_O75874 [extracellular] + pmet_HMR_4586 [mitochondria] => isocitrate [mitochondria] + NADP+ [mitochondria] | several | - | IDH1 | -
arm_HMR_4588_REV: (reversible) (arm) | isocitrate + NAD+ => pmet_HMR_4588_REV | mitochondria | - | IDH1 or IDH2 | -
HMR_4588_REVNo1: (reversible) (No1) | 4.7646e-06 prot_O75874 [extracellular] + pmet_HMR_4588_REV [mitochondria] => H+ [mitochondria] + NADH [mitochondria] + oxalosuccinate [mitochondria] | several | - | IDH1 | -
arm_HMR_4588: (arm) | H+ + NADH + oxalosuccinate => pmet_HMR_4588 | mitochondria | - | IDH1 or IDH2 | -
HMR_4588No1: (No1) | 4.7646e-06 prot_O75874 [extracellular] + pmet_HMR_4588 [mitochondria] => isocitrate [mitochondria] + NAD+ [mitochondria] | several | - | IDH1 | -
arm_HMR_4589_REV: (reversible) (arm) | isocitrate => pmet_HMR_4589_REV | mitochondria | - | ACO2 or ACO1 | -
HMR_4589_REVNo1: (reversible) (No1) | 0.00025253 prot_Q99798 [extracellular] + pmet_HMR_4589_REV [mitochondria] => cis-aconitate [mitochondria] + H2O [mitochondria] | several | - | ACO2 | -
HMR_4589_REVNo2: (reversible) (No2) | 0.00025253 prot_P21399 [extracellular] + pmet_HMR_4589_REV [mitochondria] => cis-aconitate [mitochondria] + H2O [mitochondria] | several | - | ACO1 | -
HMR_4588No2: (No2) | 4.7646e-06 prot_P48735 [extracellular] + pmet_HMR_4588 [mitochondria] => isocitrate [mitochondria] + NAD+ [mitochondria] | several | - | IDH2 | -
HMR_4588_REVNo2: (reversible) (No2) | 4.7646e-06 prot_P48735 [extracellular] + pmet_HMR_4588_REV [mitochondria] => H+ [mitochondria] + NADH [mitochondria] + oxalosuccinate [mitochondria] | several | - | IDH2 | -
HMR_4586No2: (No2) | 4.7646e-06 prot_P48735 [extracellular] + pmet_HMR_4586 [mitochondria] => isocitrate [mitochondria] + NADP+ [mitochondria] | several | - | IDH2 | -
HMR_4586_REVNo2: (reversible) (No2) | 4.7646e-06 prot_P48735 [extracellular] + pmet_HMR_4586_REV [mitochondria] => H+ [mitochondria] + NADPH [mitochondria] + oxalosuccinate [mitochondria] | several | - | IDH2 | -
HMR_4589No2: (No2) | 8.4175e-05 prot_P21399 [extracellular] + pmet_HMR_4589 [mitochondria] => isocitrate [mitochondria] | several | - | ACO1 | -
HMR_4458_REVNo2: (reversible) (No2) | 5.2411e-05 prot_P21399 [extracellular] + pmet_HMR_4458_REV [mitochondria] => cis-aconitate [mitochondria] + H2O [mitochondria] | several | - | ACO1 | -
HMR_4456_REVNo2: (reversible) (No2) | 0.00025253 prot_P21399 [extracellular] + pmet_HMR_4456_REV [mitochondria] => citrate [mitochondria] | several | - | ACO1 | -
HMR_4456No2: (No2) | 5.2411e-05 prot_P21399 [extracellular] + pmet_HMR_4456 [mitochondria] => isocitrate [mitochondria] | several | - | ACO1 | -
HMR_4147_REVNo2: (reversible) (No2) | 1.382e-06 prot_P53597 [extracellular] + 1.382e-06 prot_Q9P2R7 [extracellular] + pmet_HMR_4147_REV [mitochondria] => CoA [mitochondria] + GTP [mitochondria] + succinate [mitochondria] | several | - | SUCLA2 and SUCLG1 | -
HMR_4152_REVNo2: (reversible) (No2) | 3.9179e-06 prot_P53597 [extracellular] + 3.9179e-06 prot_Q9P2R7 [extracellular] + pmet_HMR_4152_REV [mitochondria] => ADP [mitochondria] + Pi [mitochondria] + succinyl-CoA [mitochondria] | several | - | SUCLA2 and SUCLG1 | -
HMR_4152No2: (No2) | 1.382e-06 prot_P53597 [extracellular] + 1.382e-06 prot_Q9P2R7 [extracellular] + pmet_HMR_4152 [mitochondria] => ATP [mitochondria] + CoA [mitochondria] + succinate [mitochondria] | several | - | SUCLA2 and SUCLG1 | -
HMR_4147No2: (No2) | 3.9179e-06 prot_P53597 [extracellular] + 3.9179e-06 prot_Q9P2R7 [extracellular] + pmet_HMR_4147 [mitochondria] => GDP [mitochondria] + Pi [mitochondria] + succinyl-CoA [mitochondria] | several | - | SUCLA2 and SUCLG1 | -
arm_HMR_4111: (arm) | H+ + oxalosuccinate => pmet_HMR_4111 | cytosol | - | IDH1 or IDH2 | -
HMR_4111No1: (No1) | 4.7646e-06 prot_O75874 [extracellular] + pmet_HMR_4111 [cytosol] => AKG [cytosol] + CO2 [cytosol] | several | - | IDH1 | -
HMR_4111No2: (No2) | 4.7646e-06 prot_P48735 [extracellular] + pmet_HMR_4111 [cytosol] => AKG [cytosol] + CO2 [cytosol] | several | - | IDH2 | -
arm_HMR_4113: (arm) | H+ + oxalosuccinate => pmet_HMR_4113 | peroxisome | - | IDH1 or IDH2 | -
HMR_4113No1: (No1) | 4.7646e-06 prot_O75874 [extracellular] + pmet_HMR_4113 [peroxisome] => AKG [peroxisome] + CO2 [peroxisome] | several | - | IDH1 | -
HMR_4113No2: (No2) | 4.7646e-06 prot_P48735 [extracellular] + pmet_HMR_4113 [peroxisome] => AKG [peroxisome] + CO2 [peroxisome] | several | - | IDH2 | -
HMR_4139No1: (No1) | H+ [cytosol] + NADH [cytosol] + OAA [cytosol] + 3.5251e-08 prot_P40925 [extracellular] => malate [cytosol] + NAD+ [cytosol] | several | - | MDH1 | -
HMR_4139_REVNo1: (reversible) (No1) | malate [cytosol] + NAD+ [cytosol] + 1.1111e-06 prot_P40925 [extracellular] => H+ [cytosol] + NADH [cytosol] + OAA [cytosol] | several | - | MDH1 | -
HMR_4408_REVNo1: (reversible) (No1) | malate [cytosol] + 5.144e-07 prot_P07954 [extracellular] => fumarate [cytosol] + H2O [cytosol] | several | - | FH | -
HMR_4408No1: (No1) | fumarate [cytosol] + H2O [cytosol] + 1.3603e-06 prot_P07954 [extracellular] => malate [cytosol] | several | - | FH | -
HMR_4149No1: (No1) | ATP [cytosol] + citrate [cytosol] + CoA [cytosol] + 1.7361e-05 prot_P53396 [extracellular] => acetyl-CoA [cytosol] + ADP [cytosol] + OAA [cytosol] + Pi [cytosol] | several | - | ACLY | -
arm_HMR_4454: (arm) | citrate => pmet_HMR_4454 | cytosol | - | ACO1 or IREB2 | -
HMR_4454No1: (No1) | pmet_HMR_4454 [cytosol] + 5.2411e-05 prot_P21399 [extracellular] => isocitrate [cytosol] | several | - | ACO1 | -
arm_HMR_4454_REV: (reversible) (arm) | isocitrate => pmet_HMR_4454_REV | cytosol | - | ACO1 or IREB2 | -
HMR_4454_REVNo1: (reversible) (No1) | 0.00025253 prot_P21399 [extracellular] + pmet_HMR_4454_REV [cytosol] => citrate [cytosol] | several | - | ACO1 | -
CITLNo1: Citrate Lyase (No1) | citrate [cytosol] + 1.7253e-06 prot_Q8N0X4 [extracellular] => acetate [cytosol] + OAA [cytosol] | several | - | CLYBL | -
HMR_4454_REVNo2: (reversible) (No2) | 0.00025253 prot_P48200 [extracellular] + pmet_HMR_4454_REV [cytosol] => citrate [cytosol] | several | - | IREB2 | -
arm_HMR_4585_REV: (reversible) (arm) | isocitrate + NADP+ => pmet_HMR_4585_REV | cytosol | - | IDH1 or IDH2 | -
HMR_4585_REVNo1: (reversible) (No1) | 4.7646e-06 prot_O75874 [extracellular] + pmet_HMR_4585_REV [cytosol] => H+ [cytosol] + NADPH [cytosol] + oxalosuccinate [cytosol] | several | - | IDH1 | -
arm_HMR_4585: (arm) | H+ + NADPH + oxalosuccinate => pmet_HMR_4585 | cytosol | - | IDH1 or IDH2 | -
HMR_4585No1: (No1) | 4.7646e-06 prot_O75874 [extracellular] + pmet_HMR_4585 [cytosol] => isocitrate [cytosol] + NADP+ [cytosol] | several | - | IDH1 | -
HMR_4585No2: (No2) | 4.7646e-06 prot_P48735 [extracellular] + pmet_HMR_4585 [cytosol] => isocitrate [cytosol] + NADP+ [cytosol] | several | - | IDH2 | -
HMR_4585_REVNo2: (reversible) (No2) | 4.7646e-06 prot_P48735 [extracellular] + pmet_HMR_4585_REV [cytosol] => H+ [cytosol] + NADPH [cytosol] + oxalosuccinate [cytosol] | several | - | IDH2 | -
HMR_4454No2: (No2) | pmet_HMR_4454 [cytosol] + 5.2411e-05 prot_P48200 [extracellular] => isocitrate [cytosol] | several | - | IREB2 | -
arm_HMR_4587: (arm) | H+ + NADPH + oxalosuccinate => pmet_HMR_4587 | peroxisome | - | IDH1 or IDH2 | -
HMR_4587No1: (No1) | 4.7646e-06 prot_O75874 [extracellular] + pmet_HMR_4587 [peroxisome] => isocitrate [peroxisome] + NADP+ [peroxisome] | several | - | IDH1 | -
arm_HMR_4587_REV: (reversible) (arm) | isocitrate + NADP+ => pmet_HMR_4587_REV | peroxisome | - | IDH1 or IDH2 | -
HMR_4587_REVNo1: (reversible) (No1) | 4.7646e-06 prot_O75874 [extracellular] + pmet_HMR_4587_REV [peroxisome] => H+ [peroxisome] + NADPH [peroxisome] + oxalosuccinate [peroxisome] | several | - | IDH1 | -
HMR_4587_REVNo2: (reversible) (No2) | 4.7646e-06 prot_P48735 [extracellular] + pmet_HMR_4587_REV [peroxisome] => H+ [peroxisome] + NADPH [peroxisome] + oxalosuccinate [peroxisome] | several | - | IDH2 | -
HMR_4587No2: (No2) | 4.7646e-06 prot_P48735 [extracellular] + pmet_HMR_4587 [peroxisome] => isocitrate [peroxisome] + NADP+ [peroxisome] | several | - | IDH2 | -